Path2Models BMID000000141348: alpha-Linolenic acid metabolism
Organism: Stenotrophomonas maltophilia (strain K279a)
9 reactions and 9 genes.
The model assigns no subsystems; reactions are grouped by the KEGG pathway of their KEGG reaction, so a group may be only a fragment of its pathway. Arrows are two-way because the pipeline did not curate directions.

1. R07899, EC 2.3.1.16
   CoA + OPC4-3-ketoacyl-CoA <=> acetyl-CoA(4-) + jasmonoyl-CoA  (intracellular)
   Genes: Smlt2051 or MetaCyc_GJE8_154_MONOMER

2. R07902, EC 3.1.2.20, 3.2.1.-
   H2O + jasmonoyl-CoA <=> H(+) + CoA + (+)-7-iso-jasmonate  (intracellular)
   Genes: MetaCyc_GJE8_1241_MONOMER

3. R07895, EC 2.3.1.16
   CoA + OPC6-3-ketoacyl-CoA <=> acetyl-CoA(4-) + OPC4-CoA  (intracellular)
   Genes: Smlt2051 or MetaCyc_GJE8_154_MONOMER

4. R07891, EC 2.3.1.16
   CoA + OPC8-3-ketoacyl-CoA <=> acetyl-CoA(4-) + OPC6-CoA  (intracellular)
   Genes: Smlt2051 or MetaCyc_GJE8_154_MONOMER

5. R07859, EC 3.1.1.4
   alpha-linolenate + 1-acylglycerophosphocholine <=> a 1,2-diacyl-sn-glycero-3-phosphocholine + H2O  (intracellular)
   Genes: Smlt3218

6. R07860, EC 3.1.1.32
   2-acylglycerophosphocholine + alpha-linolenate <=> a 1,2-diacyl-sn-glycero-3-phosphocholine + H2O  (intracellular)
   Genes: Smlt3218

7. R07893, EC 4.2.1.17, 4.2.1.74
   H2O + OPC6-trans-2-enoyl-CoA <=> OPC6-3-hydroxyacyl-CoA  (intracellular)
   Genes: MetaCyc_GJE8_251_MONOMER or MetaCyc_GJE8_252_MONOMER or MetaCyc_GJE8_2148_MONOMER or MetaCyc_GJE8_2173_MONOMER or MetaCyc_GJE8_3442_MONOMER

8. R07889, EC 4.2.1.17, 4.2.1.74
   H2O + OPC8-trans-2-enoyl-CoA <=> OPC8-3-hydroxyacyl-CoA  (intracellular)
   Genes: MetaCyc_GJE8_251_MONOMER or MetaCyc_GJE8_252_MONOMER or MetaCyc_GJE8_2148_MONOMER or MetaCyc_GJE8_2173_MONOMER or MetaCyc_GJE8_3442_MONOMER

9. R07897, EC 4.2.1.17, 4.2.1.74
   H2O + OPC4-trans-2-enoyl-CoA <=> OPC4-3-hydroxyacyl-CoA  (intracellular)
   Genes: MetaCyc_GJE8_251_MONOMER or MetaCyc_GJE8_252_MONOMER or MetaCyc_GJE8_2148_MONOMER or MetaCyc_GJE8_2173_MONOMER or MetaCyc_GJE8_3442_MONOMER

Genes: Smlt2051, MetaCyc_GJE8_154_MONOMER, Smlt3218, MetaCyc_GJE8_251_MONOMER, MetaCyc_GJE8_252_MONOMER, MetaCyc_GJE8_2148_MONOMER, MetaCyc_GJE8_2173_MONOMER, MetaCyc_GJE8_3442_MONOMER, MetaCyc_GJE8_1241_MONOMER